# 2-Oxocarboxylic acid metabolism - Ciona intestinalis (yellow sea squirt)
KEGG pathway cin01210
Organism: Ciona intestinalis (yellow sea squirt) (Eukaryotes > Animals > other Chordates > Tunicates)
Projected from a reference pathway through KEGG orthologs, so not all of it need apply to this organism.
Class: Pathway map

[Citrate cycle, first carbon oxidation, oxaloacetate => 2-oxoglutarate (module M00010, complete in this genome)]
Step 1: Oxaloacetate + Acetyl-CoA => Citrate. Citrate + CoA <=> Acetyl-CoA + H2O + Oxaloacetate (R00351, EC 2.3.3.1). Catalysed by citrate synthase: 104266666.
Step 2: Citrate => Isocitrate. Citrate <=> cis-Aconitate + H2O (R01325, EC 4.2.1.3). Catalysed by aconitate hydratase: 100186938, 101243152. Then: Isocitrate <=> cis-Aconitate + H2O (R01900, EC 4.2.1.3). Catalysed by aconitate hydratase: 100186938, 101243152. Alternatively: Citrate <=> Isocitrate (R01324, EC 4.2.1.3). Catalysed by aconitate hydratase: 100186938, 101243152.
Step 3: Isocitrate => 2-Oxoglutarate. Isocitrate + NADP+ <=> Oxalosuccinate + NADPH + H+ (R01899, EC 1.1.1.42). Catalysed by isocitrate dehydrogenase: 100175603, 100184016. Then: Oxalosuccinate <=> 2-Oxoglutarate + CO2 (R00268, EC 1.1.1.42). Catalysed by isocitrate dehydrogenase: 100175603, 100184016. Alternatively: Isocitrate + NADP+ <=> 2-Oxoglutarate + CO2 + NADPH + H+ (R00267, EC 1.1.1.42). Catalysed by isocitrate dehydrogenase: 100175603, 100184016. Alternatively: Isocitrate + NAD+ <=> 2-Oxoglutarate + CO2 + NADH + H+ (R00709, EC 1.1.1.41). Catalysed by isocitrate dehydrogenase (NAD+): 100177499, 100181307, 100186950.

[Further reactions]
* 3-Methyl-2-oxobutanoic acid <=> L-Valine. L-Valine + 2-Oxoglutarate <=> 3-Methyl-2-oxobutanoic acid + L-Glutamate (R01214, EC 2.6.1.42). Catalysed by branched-chain amino acid aminotransferase: 100183647.
* (S)-3-Methyl-2-oxopentanoic acid <=> L-Isoleucine. L-Isoleucine + 2-Oxoglutarate <=> (S)-3-Methyl-2-oxopentanoic acid + L-Glutamate (R02199, EC 2.6.1.42). Catalysed by branched-chain amino acid aminotransferase: 100183647.
* N-Acetylornithine => L-Ornithine. N-Acetylornithine + H2O <=> Acetate + L-Ornithine (R00669, EC 3.5.1.14). Catalysed by aminoacylase: 100177060, 100185588.
* 2-Oxoglutarate <=> L-Glutamate. L-Alanine + 2-Oxoglutarate <=> Pyruvate + L-Glutamate (R00258, EC 2.6.1.2). Catalysed by alanine transaminase: 100181336.
* Links 2-Oxoglutarate + L-Phenylalanine and L-Glutamate + Phenylpyruvate. L-Phenylalanine + 2-Oxoglutarate <=> Phenylpyruvate + L-Glutamate (R00694, EC 2.6.1.1). Catalysed by aspartate aminotransferase, cytoplasmic: 100184965; aspartate aminotransferase, mitochondrial: 100179315.
* Links 2-Oxoglutarate + L-Tyrosine and L-Glutamate + 3-(4-Hydroxyphenyl)pyruvate. L-Tyrosine + 2-Oxoglutarate <=> 3-(4-Hydroxyphenyl)pyruvate + L-Glutamate (R00734, EC 2.6.1.1). Catalysed by aspartate aminotransferase, cytoplasmic: 100184965; aspartate aminotransferase, mitochondrial: 100179315.
* 2-Oxoglutarate => Succinyl-CoA. 2-Oxoglutarate + CoA + NAD+ <=> Succinyl-CoA + CO2 + NADH + H+ (R08549, EC 1.2.1.105). Catalysed by 2-oxoglutarate dehydrogenase E1 component: 100177680; dihydrolipoyl dehydrogenase: 100180742; 2-oxoglutarate dehydrogenase E2 component (dihydrolipoamide succinyltransferase): 100175390.
* 2-Oxoadipate => Glutaryl-CoA. 2-Oxoadipate + CoA + NAD+ <=> Glutaryl-CoA + CO2 + NADH + H+ (R01933, EC 1.2.1.-). Catalysed by dihydrolipoyl dehydrogenase: 100180742; 2-oxoglutarate dehydrogenase E2 component (dihydrolipoamide succinyltransferase): 100175390; 2-oxoadipate dehydrogenase E1 component: 100179490.
* 2-Oxoadipate <=> L-2-Aminoadipate. L-2-Aminoadipate + 2-Oxoglutarate <=> 2-Oxoadipate + L-Glutamate (R01939, EC 2.6.1.39). Catalysed by kynurenine/2-aminoadipate aminotransferase: 100175167, 100177655.
* Pyruvate => Acetyl-CoA. Pyruvate + CoA + NAD+ <=> Acetyl-CoA + CO2 + NADH + H+ (R00209, EC 1.2.1.104). Catalysed by pyruvate dehydrogenase E1 component subunit alpha: 100184477; pyruvate dehydrogenase E1 component subunit beta: 100181861; dihydrolipoyl dehydrogenase: 100180742; pyruvate dehydrogenase E2 component (dihydrolipoyllysine-residue acetyltransferase): 100176043.
* 3-Methyl-2-oxobutanoic acid => 2-Methylpropanoyl-CoA. 3-Methyl-2-oxobutanoic acid + CoA + NAD+ <=> 2-Methylpropanoyl-CoA + CO2 + NADH + H+ (R01210, EC 1.2.1.25). Catalysed by 2-oxoisovalerate dehydrogenase E1 component subunit alpha: 100184456; 2-oxoisovalerate dehydrogenase E1 component subunit beta: 100179963; dihydrolipoyl dehydrogenase: 100180742; 2-oxoisovalerate dehydrogenase E2 component (dihydrolipoyl transacylase): 100177209.
* 2-Oxobutanoate <=> (S)-2-Aminobutanoate. (S)-2-Aminobutanoate + 2-Oxoglutarate <=> 2-Oxobutanoate + L-Glutamate (R10991, EC 2.6.1.42). Catalysed by branched-chain amino acid aminotransferase: 100183647.
* 2-Oxobutanoate <=> (S)-2-Aminobutanoate. L-Alanine + 2-Oxobutanoate <=> Pyruvate + (S)-2-Aminobutanoate (R10992, EC 2.6.1.44). Catalysed by alanine-glyoxylate transaminase / (R)-3-amino-2-methylpropionate-pyruvate transaminase: 100178847.
* (S)-3-Methyl-2-oxopentanoic acid => (S)-2-Methylbutanoyl-CoA. (S)-3-Methyl-2-oxopentanoic acid + CoA + NAD+ <=> (S)-2-Methylbutanoyl-CoA + CO2 + NADH + H+ (R03171, EC 1.2.1.25). Catalysed by 2-oxoisovalerate dehydrogenase E1 component subunit alpha: 100184456; 2-oxoisovalerate dehydrogenase E1 component subunit beta: 100179963; dihydrolipoyl dehydrogenase: 100180742; 2-oxoisovalerate dehydrogenase E2 component (dihydrolipoyl transacylase): 100177209.
* Oxaloacetate <=> L-Aspartate. L-Aspartate + 2-Oxoglutarate <=> Oxaloacetate + L-Glutamate (R00355, EC 2.6.1.1). Catalysed by aspartate aminotransferase, cytoplasmic: 100184965; aspartate aminotransferase, mitochondrial: 100179315.
* 4-Methyl-2-oxopentanoate <=> L-Leucine. L-Leucine + 2-Oxoglutarate <=> 4-Methyl-2-oxopentanoate + L-Glutamate (R01090, EC 2.6.1.42). Catalysed by branched-chain amino acid aminotransferase: 100183647.
* 4-Methyl-2-oxopentanoate => 3-Methylbutanoyl-CoA. 4-Methyl-2-oxopentanoate + CoA + NAD+ <=> 3-Methylbutanoyl-CoA + CO2 + NADH + H+ (R01651, EC 1.2.1.25). Catalysed by 2-oxoisovalerate dehydrogenase E1 component subunit alpha: 100184456; 2-oxoisovalerate dehydrogenase E1 component subunit beta: 100179963; dihydrolipoyl dehydrogenase: 100180742; 2-oxoisovalerate dehydrogenase E2 component (dihydrolipoyl transacylase): 100177209.
* L-Alanine <=> Pyruvate. L-Alanine + Glyoxylate <=> Pyruvate + Glycine (R00369, EC 2.6.1.44). Catalysed by alanine-glyoxylate transaminase / (R)-3-amino-2-methylpropionate-pyruvate transaminase: 100178847.
* Links 2-Oxo-5-methylthiopentanoic acid and Homomethionine. 2-Oxo-5-methylthiopentanoic acid + L-Amino acid <=> Homomethionine + 2-Oxo acid (R08622, EC 2.6.1.-). Catalysed by branched-chain amino acid aminotransferase: 100183647.
* Links 2-Oxo-6-methylthiohexanoic acid and Dihomomethionine. 2-Oxo-6-methylthiohexanoic acid + L-Amino acid <=> Dihomomethionine + 2-Oxo acid (R08626, EC 2.6.1.-). Catalysed by branched-chain amino acid aminotransferase: 100183647.

[Modules complete in this genome]
* Lysine degradation, lysine => saccharopine => acetoacetyl-CoA (M00032)
* Citrate cycle, first carbon oxidation, oxaloacetate => 2-oxoglutarate (M00010)
* Pyruvate oxidation, pyruvate => acetyl-CoA (M00307)
